# Bacterial secretion system - Acinetobacter sp. Z1
KEGG pathway acik03070
Organism: Acinetobacter sp. Z1 (Prokaryotes > Bacteria > other Gammaproteobacteria > Acinetobacter)
The steps and any description are KEGG's general ones. This genome's genes are matched to them by orthology.
Only part of this genome's gene assignments is listed here.
Class: Environmental Information Processing > Membrane transport

Genes
gspD (NGC85_15430): general secretion pathway protein D [K02453]
gspF (NGC85_14935): general secretion pathway protein F [K02455]
gspJ (NGC85_08875): general secretion pathway protein J [K02459]
gspK (NGC85_08870): general secretion pathway protein K [K02460]
gspL (NGC85_10030): general secretion pathway protein L [K02461]
secB (NGC85_14155): preprotein translocase subunit SecB [K03071]
secE (NGC85_15380): preprotein translocase subunit SecE [K03073]
secF (NGC85_02930): preprotein translocase subunit SecF [K03074]
secG (NGC85_15125): preprotein translocase subunit SecG [K03075]
secY (NGC85_02280): preprotein translocase subunit SecY [K03076]
ffh (NGC85_12930): signal recognition particle subunit SRP54 [K03106; EC 3.6.5.4]
ftsY (NGC85_07765): fused signal recognition particle receptor [K03110]
tatB (NGC85_02490): sec-independent protein translocase protein TatB [K03117]
tatC (NGC85_02485): sec-independent protein translocase protein TatC [K03118]
yajC (NGC85_02940): preprotein translocase subunit YajC [K03210]
yidC (NGC85_16880): YidC/Oxa1 family membrane protein insertase [K03217]
tssM (NGC85_12120): type VI secretion system protein ImpL [K11891]
icmH (NGC85_12180): type VI secretion system protein ImpK [K11892]
tssH (NGC85_12165): type VI secretion system protein VasG [K11907]
